Lactobacillus sp. HMSC078F07 (Tjmoutinho/Lactobacillus): Chloroalkane and chloroalkene degradation
Organism: Lactobacillus sp. HMSC078F07
3 reactions and 3 genes.
The model file names no subsystems; reactions are grouped by the subsystem or pathway that their identifiers have in BiGG, VMH, KEGG or MetaCyc, so a group may be only a fragment of its pathway.

- NAD + trans-3-Chloro-2-propene-1-ol <=> NADH + H+ + 3-Chloroallyl aldehyde in the cytosol. trans-3-Chloro-2-propene-1-ol:NAD+ oxidoreductase (EC 1.1.1.1), encoded by 1715181_._3_._peg_._1724 or 1715181_._3_._peg_._2802.
- NAD + cis-3-Chloro-2-propene-1-ol <=> NADH + H+ + cis-3-Chloroallyl aldehyde in the cytosol. cis-3-Chloro-2-propene-1-ol:NAD+ oxidoreductase (EC 1.1.1.1), encoded by 1715181_._3_._peg_._1724 or 1715181_._3_._peg_._2802.
- H2O + Dichloromethane <=> Formaldehyde + 2 H+ + 2 Cl- in the cytosol. dichloromethane chloride-lyase (adding H2O; chloride-hydrolysing; formaldehyde-forming) (EC 4.5.1.3), encoded by 1715181_._3_._peg_._636.